A KEGG organism pathway
Organism: Flavobacterium arcticum (Prokaryotes > Bacteria > Bacteroidota > Flavobacterium)
Derived from the reference map by orthology, which does not show that the pathway is active here.

## Reaction sequence 1
Step 1: D-Ribulose 5-phosphate => D-Arabinose 5-phosphate. D-Arabinose 5-phosphate <=> D-Ribulose 5-phosphate (R01530, EC 5.3.1.13). Catalysed by arabinose-5-phosphate isomerase: DVK85_02370.
Step 2: D-Arabinose 5-phosphate => 3-Deoxy-D-manno-octulosonate 8-phosphate. 3-Deoxy-D-manno-octulosonate 8-phosphate + Orthophosphate <=> Phosphoenolpyruvate + D-Arabinose 5-phosphate + H2O (R03254, EC 2.5.1.55). Catalysed by 2-dehydro-3-deoxyphosphooctonate aldolase (KDO 8-P synthase): DVK85_11770.
Step 3: 3-Deoxy-D-manno-octulosonate 8-phosphate => 3-Deoxy-D-manno-octulosonate. 3-Deoxy-D-manno-octulosonate 8-phosphate + H2O <=> 3-Deoxy-D-manno-octulosonate + Orthophosphate (R03350, EC 3.1.3.45). Catalysed by 3-deoxy-D-manno-octulosonate 8-phosphate phosphatase (KDO 8-P phosphatase): DVK85_10800.
Step 4: 3-Deoxy-D-manno-octulosonate => CMP-3-deoxy-D-manno-octulosonate. CTP + 3-Deoxy-D-manno-octulosonate <=> Diphosphate + CMP-3-deoxy-D-manno-octulosonate (R03351, EC 2.7.7.38). Catalysed by 3-deoxy-manno-octulosonate cytidylyltransferase (CMP-KDO synthetase): kdsB (DVK85_09950).

## Reaction sequence 2
Step 1: D-Glucose 1-phosphate => dTDP-glucose. dTTP + D-Glucose 1-phosphate <=> Diphosphate + dTDP-glucose (R02328, EC 2.7.7.24). Catalysed by glucose-1-phosphate thymidylyltransferase: rfbA (DVK85_05340), DVK85_05545.
Step 2: dTDP-glucose => dTDP-4-oxo-6-deoxy-D-glucose. dTDP-glucose <=> dTDP-4-oxo-6-deoxy-D-glucose + H2O (R06513, EC 4.2.1.46). Catalysed by dTDP-glucose 4,6-dehydratase: rfbB (DVK85_05335), DVK85_05400.
Step 3: dTDP-4-oxo-6-deoxy-D-glucose <=> dTDP-4-dehydro-beta-L-rhamnose (R06514, EC 5.1.3.13). Catalysed by dTDP-4-dehydrorhamnose 3,5-epimerase: rfbC (DVK85_05345).
Step 4: dTDP-4-dehydro-beta-L-rhamnose => dTDP-L-rhamnose. dTDP-L-rhamnose + NADP+ <=> dTDP-4-dehydro-beta-L-rhamnose + NADPH + H+ (R02777, EC 1.1.1.133). Catalysed by dTDP-4-dehydrorhamnose reductase: rfbD (DVK85_05350).

## Reaction sequence 3
Step 1: UDP-N-acetyl-alpha-D-glucosamine => UDP-N-acetyl-2-amino-2-deoxy-D-glucuronate. UDP-N-acetyl-alpha-D-glucosamine + 2 NAD+ + H2O <=> UDP-N-acetyl-2-amino-2-deoxy-D-glucuronate + 2 NADH + 2 H+ (R00421, EC 1.1.1.136). Catalysed by UDP-N-acetyl-D-glucosamine/UDP-N-acetyl-D-galactosamine dehydrogenase: DVK85_02570.
Step 2: UDP-N-acetyl-2-amino-2-deoxy-D-glucuronate <=> UDP-N-acetyl-D-galactosaminuronic acid (R08706, EC 5.1.3.45). Catalysed by UDP-N-acetylglucosamine/UDP-N-acetyl-alpha-D-glucosaminouronate 4-epimerase: DVK85_02575.
Step 3: From the substrate of step 1: UDP-N-acetyl-alpha-D-glucosamine <=> UDP-N-acetyl-D-galactosamine (R00418, EC 5.1.3.7). Catalysed by UDP-N-acetylglucosamine/UDP-N-acetyl-alpha-D-glucosaminouronate 4-epimerase: DVK85_02575.
Step 4: UDP-N-acetyl-D-galactosamine => UDP-N-acetyl-D-galactosaminuronic acid. UDP-N-acetyl-D-galactosamine + 2 NAD+ + H2O <=> UDP-N-acetyl-D-galactosaminuronic acid + 2 NADH + 2 H+ (R06894, EC 1.1.1.-). Catalysed by UDP-N-acetyl-D-glucosamine/UDP-N-acetyl-D-galactosamine dehydrogenase: DVK85_02570.

## Reaction sequence 4
Step 1: D-Fructose 6-phosphate <=> D-Mannose 6-phosphate. D-Mannose 6-phosphate <=> D-Fructose 6-phosphate (R00772, EC 5.3.1.8). Catalysed by mannose-6-phosphate isomerase: DVK85_02320.
Step 2: D-Mannose 6-phosphate <=> D-Mannose 1-phosphate (R01818, EC 5.4.2.8). Catalysed by phosphomannomutase: glmM (DVK85_08695).
Step 3: D-Mannose 1-phosphate => GDP-mannose. GTP + D-Mannose 1-phosphate <=> Diphosphate + GDP-mannose (R00885, EC 2.7.7.13). Catalysed by mannose-1-phosphate guanylyltransferase: DVK85_01790.

## Reaction sequence 5
Step 1: UDP-glucose => UDP-glucuronate. UDP-glucose + H2O + 2 NAD+ <=> UDP-glucuronate + 2 NADH + 2 H+ (R00286, EC 1.1.1.22). Catalysed by UDPglucose 6-dehydrogenase: DVK85_02565.
Step 2: UDP-glucuronate <=> UDP-D-galacturonate (R01385, EC 5.1.3.6). Catalysed by UDP-glucuronate 4-epimerase: DVK85_02560.

## Reaction sequence 6 (genes listed for only part of it)
Step 1: D-Fructose 6-phosphate => D-Glucosamine 6-phosphate. L-Glutamine + D-Fructose 6-phosphate <=> L-Glutamate + D-Glucosamine 6-phosphate (R00768, EC 2.6.1.16). Catalysed by glutamine---fructose-6-phosphate transaminase (isomerizing): glmS (DVK85_05985).
Step 2: D-Glucosamine 6-phosphate => alpha-D-Glucosamine 1-phosphate. Reaction R02060. No gene is listed for this step.
Step 3: alpha-D-Glucosamine 1-phosphate => N-Acetyl-alpha-D-glucosamine 1-phosphate. Reaction R05332. No gene is listed for this step.
Step 4: N-Acetyl-alpha-D-glucosamine 1-phosphate => UDP-N-acetyl-alpha-D-glucosamine. Reaction R00416. No gene is listed for this step.
Step 5: UDP-N-acetyl-alpha-D-glucosamine => UDP-N-acetyl-3-(1-carboxyvinyl)-D-glucosamine. Phosphoenolpyruvate + UDP-N-acetyl-alpha-D-glucosamine <=> UDP-N-acetyl-3-(1-carboxyvinyl)-D-glucosamine + Orthophosphate (R00660, EC 2.5.1.7). Catalysed by UDP-N-acetylglucosamine 1-carboxyvinyltransferase: DVK85_02525, murA (DVK85_13395).
Step 6: UDP-N-acetyl-3-(1-carboxyvinyl)-D-glucosamine => UDP-N-acetylmuramate. UDP-N-acetylmuramate + NAD+ <=> UDP-N-acetyl-3-(1-carboxyvinyl)-D-glucosamine + NADH + H+ (R03191, EC 1.3.1.98). Catalysed by UDP-N-acetylmuramate dehydrogenase: DVK85_00085, DVK85_02510. Alternatively: UDP-N-acetylmuramate + NADP+ <=> UDP-N-acetyl-3-(1-carboxyvinyl)-D-glucosamine + NADPH + H+ (R03192, EC 1.3.1.98). Catalysed by UDP-N-acetylmuramate dehydrogenase: DVK85_00085, DVK85_02510.

## Further reactions
* UDP-2-acetamido-2-deoxy-alpha-D-ribo-hex-3-uluronate => UDP-2-acetamido-3-amino-2,3-dideoxy-alpha-D-glucuronate. UDP-2-acetamido-2-deoxy-alpha-D-ribo-hex-3-uluronate + L-Glutamate <=> UDP-2-acetamido-3-amino-2,3-dideoxy-alpha-D-glucuronate + 2-Oxoglutarate (R10141, EC 2.6.1.98). Catalysed by UDP-2-acetamido-2-deoxy-ribo-hexuluronate aminotransferase: DVK85_08060.
* 1,6-Anhydro-N-acetyl-beta-muramate => N-Acetylmuramic acid 6-phosphate. ATP + 1,6-Anhydro-N-acetyl-beta-muramate + H2O <=> ADP + N-Acetylmuramic acid 6-phosphate (R12755, EC 2.7.1.170). Catalysed by anhydro-N-acetylmuramic acid kinase: DVK85_01885.
* alpha-D-Glucose 6-phosphate => D-Glucose 1-phosphate. D-Glucose 1-phosphate <=> alpha-D-Glucose 6-phosphate (R00959, EC 5.4.2.2). Catalysed by phosphoglucomutase: DVK85_13225.
* UDP-glucose <=> UDP-alpha-D-galactose (R00291, EC 5.1.3.2). Catalysed by UDP-glucose 4-epimerase: galE (DVK85_08070).
* alpha-D-Glucose 6-phosphate <=> D-Fructose 6-phosphate (R13199, EC 5.3.1.9). Catalysed by glucose-6-phosphate isomerase: DVK85_06870.

This pathway is Biosynthesis of nucleotide sugars - Flavobacterium arcticum.
KEGG pathway fat01250
Class: Pathway map

## Modules complete in this genome
* CMP-KDO biosynthesis, ribulose-5P => CMP-KDO (M00063)
* dTDP-L-Rha biosynthesis, Glc-1P => dTDP-L-Rha (M00793)
* UDP-GalNAcA biosynthesis, UDP-GlcNAc => UDP-GalNAcA (M01036)
* UDP-GlcA/GalA biosynthesis, UDP-Glc => UDP-GlcA => UDP-GalA (M00999)
* GDP-Man biosynthesis, Fru-6P => GDP-Man (M01000)
